Valine, leucine and isoleucine biosynthesis - Mycobacterium sp. JS623
KEGG pathway msa00290
Organism: Mycobacterium sp. JS623 (Prokaryotes > Bacteria > Actinomycetota > Mycobacterium)
Derived from the reference map by orthology, which does not show that the pathway is active here.
Class: Metabolism > Amino acid metabolism

Valine/isoleucine biosynthesis, pyruvate => valine / 2-oxobutanoate => isoleucine (module M00019, complete in this genome):
Step 1: Pyruvate => (S)-2-Acetolactate. (S)-2-Acetolactate + CO2 <=> 2 Pyruvate (R00226, EC 2.2.1.6). Catalysed by acetolactate synthase I/II/III large subunit: Mycsm_02242, Mycsm_00182, Mycsm_01054, Mycsm_03013, Mycsm_04004, Mycsm_05372; acetolactate synthase I/III small subunit: Mycsm_02243, Mycsm_01822.
Step 2: (S)-2-Acetolactate <=> 3-Hydroxy-3-methyl-2-oxobutanoic acid (R05071, EC 1.1.1.86). Catalysed by ketol-acid reductoisomerase: Mycsm_02244.
Step 3: 3-Hydroxy-3-methyl-2-oxobutanoic acid <=> (R)-2,3-Dihydroxy-3-methylbutanoate. (R)-2,3-Dihydroxy-3-methylbutanoate + NADP+ <=> 3-Hydroxy-3-methyl-2-oxobutanoic acid + NADPH + H+ (R04440, EC 1.1.1.86). Catalysed by ketol-acid reductoisomerase: Mycsm_02244.
- Alternative to steps 2-3: (S)-2-Acetolactate => (R)-2,3-Dihydroxy-3-methylbutanoate. (R)-2,3-Dihydroxy-3-methylbutanoate + NADP+ <=> (S)-2-Acetolactate + NADPH + H+ (R04439, EC 1.1.1.86). Catalysed by ketol-acid reductoisomerase: Mycsm_02244.
Step 4: (R)-2,3-Dihydroxy-3-methylbutanoate => 3-Methyl-2-oxobutanoic acid. (R)-2,3-Dihydroxy-3-methylbutanoate <=> 3-Methyl-2-oxobutanoic acid + H2O (R04441, EC 4.2.1.9). Catalysed by dihydroxy-acid dehydratase: Mycsm_00114.
Step 5: 3-Methyl-2-oxobutanoic acid => L-Valine. L-Valine + 2-Oxoglutarate <=> 3-Methyl-2-oxobutanoic acid + L-Glutamate (R01214, EC 2.6.1.42). Catalysed by branched-chain amino acid aminotransferase: Mycsm_03913, Mycsm_00269.
Step 6: New starting compound: 2-Oxobutanoate => (S)-2-Aceto-2-hydroxybutanoate. Pyruvate + 2-Oxobutanoate <=> (S)-2-Aceto-2-hydroxybutanoate + CO2 (R08648, EC 2.2.1.6). Catalysed by acetolactate synthase I/II/III large subunit: Mycsm_02242, Mycsm_00182, Mycsm_01054, Mycsm_03013, Mycsm_04004, Mycsm_05372; acetolactate synthase I/III small subunit: Mycsm_02243, Mycsm_01822.
Step 7: (S)-2-Aceto-2-hydroxybutanoate <=> (R)-3-Hydroxy-3-methyl-2-oxopentanoate (R05069, EC 1.1.1.86). Catalysed by ketol-acid reductoisomerase: Mycsm_02244.
Step 8: (R)-3-Hydroxy-3-methyl-2-oxopentanoate <=> (R)-2,3-Dihydroxy-3-methylpentanoate. (R)-2,3-Dihydroxy-3-methylpentanoate + NADP+ <=> (R)-3-Hydroxy-3-methyl-2-oxopentanoate + NADPH + H+ (R05068, EC 1.1.1.86). Catalysed by ketol-acid reductoisomerase: Mycsm_02244.
Step 9: (R)-2,3-Dihydroxy-3-methylpentanoate => (S)-3-Methyl-2-oxopentanoic acid. (R)-2,3-Dihydroxy-3-methylpentanoate <=> (S)-3-Methyl-2-oxopentanoic acid + H2O (R05070, EC 4.2.1.9). Catalysed by dihydroxy-acid dehydratase: Mycsm_00114.
Step 10: (S)-3-Methyl-2-oxopentanoic acid => L-Isoleucine. L-Isoleucine + 2-Oxoglutarate <=> (S)-3-Methyl-2-oxopentanoic acid + L-Glutamate (R02199, EC 2.6.1.42). Catalysed by branched-chain amino acid aminotransferase: Mycsm_03913, Mycsm_00269.

Leucine biosynthesis, 2-oxoisovalerate => 2-oxoisocaproate (module M00432, complete in this genome):
Step 1: 3-Methyl-2-oxobutanoic acid + Acetyl-CoA => alpha-Isopropylmalate. alpha-Isopropylmalate + CoA <=> Acetyl-CoA + 3-Methyl-2-oxobutanoic acid + H2O (R01213, EC 2.3.3.13). Catalysed by 2-isopropylmalate synthase: Mycsm_06048.
Step 2: alpha-Isopropylmalate <=> (2R,3S)-3-Isopropylmalate. alpha-Isopropylmalate <=> 2-Isopropylmaleate + H2O (R03968, EC 4.2.1.33). Catalysed by 3-isopropylmalate/(R)-2-methylmalate dehydratase large subunit: Mycsm_02257; 3-isopropylmalate/(R)-2-methylmalate dehydratase small subunit: Mycsm_02258. Then: (2R,3S)-3-Isopropylmalate <=> 2-Isopropylmaleate + H2O (R04001, EC 4.2.1.33). Catalysed by 3-isopropylmalate/(R)-2-methylmalate dehydratase large subunit: Mycsm_02257; 3-isopropylmalate/(R)-2-methylmalate dehydratase small subunit: Mycsm_02258.
Step 3: (2R,3S)-3-Isopropylmalate => 4-Methyl-2-oxopentanoate. (2R,3S)-3-Isopropylmalate + NAD+ <=> (2S)-2-Isopropyl-3-oxosuccinate + NADH + H+ (R04426, EC 1.1.1.85). Catalysed by 3-isopropylmalate dehydrogenase: Mycsm_02248. Then: 4-Methyl-2-oxopentanoate + CO2 <=> (2S)-2-Isopropyl-3-oxosuccinate (R01652). Non-enzymatic.

Isoleucine biosynthesis, pyruvate => 2-oxobutanoate (module M00535, partly present):
Step 1: Pyruvate => (R)-2-Methylmalate. Reaction R07399. No gene is listed for this step.
Step 2: (R)-2-Methylmalate => 2-Methylmaleate. (R)-2-Methylmalate <=> 2-Methylmaleate + H2O (R03896, EC 4.2.1.35). Catalysed by 3-isopropylmalate/(R)-2-methylmalate dehydratase large subunit: Mycsm_02257; 3-isopropylmalate/(R)-2-methylmalate dehydratase small subunit: Mycsm_02258.
Step 3: 2-Methylmaleate => D-erythro-3-Methylmalate. 2-Methylmaleate + H2O <=> D-erythro-3-Methylmalate (R03898, EC 4.2.1.35). Catalysed by 3-isopropylmalate/(R)-2-methylmalate dehydratase large subunit: Mycsm_02257; 3-isopropylmalate/(R)-2-methylmalate dehydratase small subunit: Mycsm_02258.
Step 4: D-erythro-3-Methylmalate => 2-Oxobutanoate. 2-Oxobutanoate + CO2 + NADH + H+ <=> D-erythro-3-Methylmalate + NAD+ (R00994, EC 1.1.1.85). Catalysed by 3-isopropylmalate dehydrogenase: Mycsm_02248.

Further reactions:
- L-Threonine => 2-Oxobutanoate. L-Threonine <=> 2-Oxobutanoate + Ammonia (R00996, EC 4.3.1.19). Catalysed by threonine dehydratase: Mycsm_02940, Mycsm_00810.
- 3-Methyl-2-oxobutanoic acid <=> L-Valine. L-Valine + Pyruvate <=> 3-Methyl-2-oxobutanoic acid + L-Alanine (R01215, EC 2.6.1.66). Catalysed by alanine-synthesizing transaminase: Mycsm_00353.
- L-Leucine <=> 4-Methyl-2-oxopentanoate. L-Leucine + 2-Oxoglutarate <=> 4-Methyl-2-oxopentanoate + L-Glutamate (R01090, EC 2.6.1.42). Catalysed by branched-chain amino acid aminotransferase: Mycsm_03913, Mycsm_00269.

Modules complete in this genome:
- Valine/isoleucine biosynthesis, pyruvate => valine / 2-oxobutanoate => isoleucine (M00019)
- Isoleucine biosynthesis, threonine => 2-oxobutanoate => isoleucine (M00570)
- Leucine biosynthesis, 2-oxoisovalerate => 2-oxoisocaproate (M00432)
